Histidine metabolism in Salmonella enterica subsp enterica serovar Enteritidis str CHS44
Subsystem of AGORA2 Salmonella enterica subsp enterica serovar Enteritidis str CHS44, a genome-scale metabolic model of Salmonella enterica subsp enterica serovar Enteritidis str CHS44, version 2.01. It holds 19 reactions and 28 genes.

reaction | equation | compartment | EC | gene rule | PMID
ATP phosphoribosyltransferase | ATP + 5-Phospho-alpha-D-ribose 1-diphosphate -> Diphosphate + 1-(5-Phosphoribosyl)-ATP | cytosol | 2.4.2.17 | 702979.3.400_1.peg | -
phosphoribosyl-ATP pyrophosphatase | H2O + 1-(5-Phosphoribosyl)-ATP -> H+ + Diphosphate + 1-(5-Phosphoribosyl)-AMP | cytosol | 3.6.1.31 | 702979.3.407_5_4.peg | -
phosphoribosyl-AMP cyclohydrolase | H2O + 1-(5-Phosphoribosyl)-AMP -> 1-(5-Phosphoribosyl)-5-[(5-phosphoribosylamino)methylideneamino]imidazole-4-carboxamide | cytosol | 3.5.4.19 | 702979.3.407_5_4.peg | -
1-(5-phosphoribosyl)-5-[(5-phosphoribosylamino)methylideneamino)imidazole-4-carboxamide isomerase | 1-(5-Phosphoribosyl)-5-[(5-phosphoribosylamino)methylideneamino]imidazole-4-carboxamide <-> 5-[(5-phospho-1-deoxyribulos-1-ylamino)methylideneamino]-1-(5-phosphoribosyl)imidazole-4-carboxamide | cytosol | 5.3.1.16 | 702979.3.405_6.peg | -
Imidazole-glycerol-3-phosphate synthase | L-glutamine + 5-[(5-phospho-1-deoxyribulos-1-ylamino)methylideneamino]-1-(5-phosphoribosyl)imidazole-4-carboxamide -> 5-Amino-1-(5-Phospho-D-ribosyl)imidazole-4-carboxamide + D-erythro-1-(Imidazol-4-yl)glycerol 3-phosphate + L-glutamate + H+ | cytosol | 2.4.2.- | 702979.3.404_7.peg | -
imidazoleglycerol-phosphate dehydratase | D-erythro-1-(Imidazol-4-yl)glycerol 3-phosphate -> H2O + 3-(Imidazol-4-yl)-2-oxopropyl phosphate | cytosol | 4.2.1.19 | 702979.3.403_11_8.peg | -
Histidinol-phosphate aminotransferase (EC 2.6.1.9) | 2-Oxoglutarate + L-Histidinol phosphate <-> L-glutamate + 3-(Imidazol-4-yl)-2-oxopropyl phosphate | cytosol | 2.6.1.9 | 702979.3.402_9.peg | -
histidinol-phosphatase | H2O + L-Histidinol phosphate -> L-Histidinol + phosphate | cytosol | 3.1.3.15 | 702979.3.403_11_8.peg | -
histidinol dehydrogenase | H2O + L-Histidinol + 2 NAD+ -> 3 H+ + L-histidine + 2 NADH | cytosol | 1.1.1.23 | 702979.3.401_15.peg | -
Histidase | L-histidine -> Ammonium + Urocanate | cytosol | 4.3.1.3 | WP_001095241.1 or SEECHS44_RS42040 | -
Urocanase | H2O + Urocanate -> 4-Imidazolone-5-propanoate | cytosol | 4.2.1.49 | SEECHS44_RS42035 or WP_001115195.1 | -
Imidazolonepropionase | 4-Imidazolone-5-propanoate + H2O -> N-Formimidoyl-L-glutamate + H+ | cytosol | 3.5.2.7 | SEECHS44_RS42020 or WP_001249485.1 | -
formimidoylglutamase | N-Formimidoyl-L-glutamate + H2O + H+ -> Formamide + L-glutamate | cytosol | 3.5.3.8 | SEECHS44_RS42025 or SEECHS44_RS41890 | -
Histidine Decarboxylase | H+ + L-histidine -> CO2 + Histamine | cytosol | 4.1.1.22, 4.1.1.28 | WP_001005548.1 or SEECHS44_RS32675 | -
L-histidinol:NAD+ oxidoreductase | L-Histidinol + NAD+ <-> H+ + L-Histidinal + NADH | cytosol | - | (WP_000009620.1 or SEECHS44_RS26300) or (SEECHS44_RS26300 or WP_000009620.1) | -
L-histidinal:NAD+ oxidoreductase | H2O + L-Histidinal + NAD+ -> 2 H+ + L-histidine + NADH | cytosol | - | (WP_000009620.1 or SEECHS44_RS26300) or (WP_000009620.1 or SEECHS44_RS26300) | -
Imidazole Acetaldeyde Dehydrogenase | H2O + imidazole-4-acetaldehyde + NAD+ -> 2 H+ + imidazol-4-ylacetate + NADH | cytosol | 1.2.1.3 | SEECHS44_RS36380 or WP_001097684.1 or WP_000153505.1 or WP_001286397.1 or WP_000183988.1 | -
iad[c] amidohydrolase | H2O + Indole-3-acetamide -> indole-3-acetate + Ammonium | cytosol | 3.5.1.4 | SEECHS44_RS25805 or SEECHS44_RS30835 | -
N-Formyl-L-aspartate amidohydrolase | H2O + N-Formyl-L-aspartate <-> L-aspartate + Formate | cytosol | - | WP_000106464.1 or SEECHS44_RS42345 | -